Pathway: Metabolic pathways - Synechococcus sp. NB0720_010 (part 1 of 4)
KEGG pathway syno01100
Organism: Synechococcus sp. NB0720_010 (Prokaryotes > Bacteria > Cyanobacteriota > Synechococcus)
Derived from the reference map by orthology, which does not show that the pathway is active here.
Only part of this genome's gene assignments is listed here.
Class: Pathway map

[Fatty acid biosynthesis, elongation (module M00083, complete in this genome)]
1) Acetyl-[acyl-carrier protein] + Malonyl-[acyl-carrier protein] <=> Acetoacetyl-[acp]. Acetyl-[acyl-carrier protein] + Malonyl-[acyl-carrier protein] <=> Acetoacetyl-[acp] + CO2 + Acyl-carrier protein (R04355, EC 2.3.1.179). Catalysed by 3-oxoacyl-[acyl-carrier-protein] synthase II: fabF (LY254_08145).
2) Acetoacetyl-[acp] <=> (3R)-3-Hydroxybutanoyl-[acyl-carrier protein]. (3R)-3-Hydroxybutanoyl-[acyl-carrier protein] + NADP+ <=> Acetoacetyl-[acp] + NADPH + H+ (R04533, EC 1.1.1.100). Catalysed by 3-oxoacyl-[acyl-carrier protein] reductase: fabG (LY254_04680).
3) (3R)-3-Hydroxybutanoyl-[acyl-carrier protein] <=> But-2-enoyl-[acyl-carrier protein]. (3R)-3-Hydroxybutanoyl-[acyl-carrier protein] <=> But-2-enoyl-[acyl-carrier protein] + H2O (R04428, EC 4.2.1.59). Catalysed by 3-hydroxyacyl-[acyl-carrier-protein] dehydratase: fabZ (LY254_11145).
4) But-2-enoyl-[acyl-carrier protein] <=> Butyryl-[acp]. Butyryl-[acp] + NAD+ <=> But-2-enoyl-[acyl-carrier protein] + NADH + H+ (R04429, EC 1.3.1.9). Catalysed by enoyl-[acyl-carrier protein] reductase I: fabI (LY254_07200). Alternatively: Butyryl-[acp] + NADP+ <=> But-2-enoyl-[acyl-carrier protein] + NADPH + H+ (R04430, EC 1.3.1.10). Catalysed by enoyl-[acyl-carrier protein] reductase I: fabI.
5) Butyryl-[acp] + Malonyl-[acyl-carrier protein] <=> 3-Oxohexanoyl-[acp]. Butyryl-[acp] + Malonyl-[acyl-carrier protein] <=> 3-Oxohexanoyl-[acp] + CO2 + Acyl-carrier protein (R04952, EC 2.3.1.179). Catalysed by 3-oxoacyl-[acyl-carrier-protein] synthase II: fabF.
6) 3-Oxohexanoyl-[acp] <=> (3R)-3-Hydroxyhexanoyl-[acyl-carrier protein]. (3R)-3-Hydroxyhexanoyl-[acyl-carrier protein] + NADP+ <=> 3-Oxohexanoyl-[acp] + NADPH + H+ (R04953, EC 1.1.1.100). Catalysed by 3-oxoacyl-[acyl-carrier protein] reductase: fabG.
7) (3R)-3-Hydroxyhexanoyl-[acyl-carrier protein] <=> trans-Hex-2-enoyl-[acp]. (3R)-3-Hydroxyhexanoyl-[acyl-carrier protein] <=> trans-Hex-2-enoyl-[acp] + H2O (R04954, EC 4.2.1.59). Catalysed by 3-hydroxyacyl-[acyl-carrier-protein] dehydratase: fabZ.
8) trans-Hex-2-enoyl-[acp] <=> Hexanoyl-[acp]. Hexanoyl-[acp] + NAD+ <=> trans-Hex-2-enoyl-[acp] + NADH + H+ (R04955, EC 1.3.1.9). Catalysed by enoyl-[acyl-carrier protein] reductase I: fabI. Alternatively: Hexanoyl-[acp] + NADP+ <=> trans-Hex-2-enoyl-[acp] + NADPH + H+ (R04956, EC 1.3.1.10). Catalysed by enoyl-[acyl-carrier protein] reductase I: fabI.
9) Hexanoyl-[acp] + Malonyl-[acyl-carrier protein] <=> 3-Oxooctanoyl-[acp]. Hexanoyl-[acp] + Malonyl-[acyl-carrier protein] <=> 3-Oxooctanoyl-[acp] + CO2 + Acyl-carrier protein (R04957, EC 2.3.1.179). Catalysed by 3-oxoacyl-[acyl-carrier-protein] synthase II: fabF.
10) 3-Oxooctanoyl-[acp] <=> (3R)-3-Hydroxyoctanoyl-[acyl-carrier protein]. (3R)-3-Hydroxyoctanoyl-[acyl-carrier protein] + NADP+ <=> 3-Oxooctanoyl-[acp] + NADPH + H+ (R04536, EC 1.1.1.100). Catalysed by 3-oxoacyl-[acyl-carrier protein] reductase: fabG.
11) (3R)-3-Hydroxyoctanoyl-[acyl-carrier protein] <=> trans-Oct-2-enoyl-[acp]. (3R)-3-Hydroxyoctanoyl-[acyl-carrier protein] <=> trans-Oct-2-enoyl-[acp] + H2O (R04537, EC 4.2.1.59). Catalysed by 3-hydroxyacyl-[acyl-carrier-protein] dehydratase: fabZ.
12) trans-Oct-2-enoyl-[acp] <=> Octanoyl-[acp]. Octanoyl-[acp] + NAD+ <=> trans-Oct-2-enoyl-[acp] + NADH + H+ (R04958, EC 1.3.1.9). Catalysed by enoyl-[acyl-carrier protein] reductase I: fabI. Alternatively: Octanoyl-[acp] + NADP+ <=> trans-Oct-2-enoyl-[acp] + NADPH + H+ (R04959, EC 1.3.1.10). Catalysed by enoyl-[acyl-carrier protein] reductase I: fabI.
13) Octanoyl-[acp] + Malonyl-[acyl-carrier protein] <=> 3-Oxodecanoyl-[acp]. Octanoyl-[acp] + Malonyl-[acyl-carrier protein] <=> 3-Oxodecanoyl-[acp] + CO2 + Acyl-carrier protein (R04960, EC 2.3.1.179). Catalysed by 3-oxoacyl-[acyl-carrier-protein] synthase II: fabF.
14) 3-Oxodecanoyl-[acp] <=> (3R)-3-Hydroxydecanoyl-[acyl-carrier protein]. (3R)-3-Hydroxydecanoyl-[acyl-carrier protein] + NADP+ <=> 3-Oxodecanoyl-[acp] + NADPH (R04534, EC 1.1.1.100). Catalysed by 3-oxoacyl-[acyl-carrier protein] reductase: fabG.
15) (3R)-3-Hydroxydecanoyl-[acyl-carrier protein] <=> trans-Dec-2-enoyl-[acp]. (3R)-3-Hydroxydecanoyl-[acyl-carrier protein] <=> trans-Dec-2-enoyl-[acp] + H2O (R04535, EC 4.2.1.59). Catalysed by 3-hydroxyacyl-[acyl-carrier-protein] dehydratase: fabZ.
16) trans-Dec-2-enoyl-[acp] <=> Decanoyl-[acp]. Decanoyl-[acp] + NAD+ <=> trans-Dec-2-enoyl-[acp] + NADH + H+ (R04961, EC 1.3.1.9). Catalysed by enoyl-[acyl-carrier protein] reductase I: fabI. Alternatively: Decanoyl-[acp] + NADP+ <=> trans-Dec-2-enoyl-[acp] + NADPH + H+ (R04962, EC 1.3.1.10). Catalysed by enoyl-[acyl-carrier protein] reductase I: fabI.
17) Decanoyl-[acp] + Malonyl-[acyl-carrier protein] <=> 3-Oxododecanoyl-[acp]. Decanoyl-[acp] + Malonyl-[acyl-carrier protein] <=> 3-Oxododecanoyl-[acp] + CO2 + Acyl-carrier protein (R04963, EC 2.3.1.179). Catalysed by 3-oxoacyl-[acyl-carrier-protein] synthase II: fabF.
18) 3-Oxododecanoyl-[acp] <=> (3R)-3-Hydroxydodecanoyl-[acyl-carrier protein]. (3R)-3-Hydroxydodecanoyl-[acyl-carrier protein] + NADP+ <=> 3-Oxododecanoyl-[acp] + NADPH + H+ (R04964, EC 1.1.1.100). Catalysed by 3-oxoacyl-[acyl-carrier protein] reductase: fabG.
19) (3R)-3-Hydroxydodecanoyl-[acyl-carrier protein] <=> trans-Dodec-2-enoyl-[acp]. (3R)-3-Hydroxydodecanoyl-[acyl-carrier protein] <=> trans-Dodec-2-enoyl-[acp] + H2O (R04965, EC 4.2.1.59). Catalysed by 3-hydroxyacyl-[acyl-carrier-protein] dehydratase: fabZ.
20) trans-Dodec-2-enoyl-[acp] <=> Dodecanoyl-[acyl-carrier protein]. Dodecanoyl-[acyl-carrier protein] + NAD+ <=> trans-Dodec-2-enoyl-[acp] + NADH + H+ (R04724, EC 1.3.1.9). Catalysed by enoyl-[acyl-carrier protein] reductase I: fabI. Alternatively: Dodecanoyl-[acyl-carrier protein] + NADP+ <=> trans-Dodec-2-enoyl-[acp] + NADPH + H+ (R04725, EC 1.3.1.10). Catalysed by enoyl-[acyl-carrier protein] reductase I: fabI.
21) Dodecanoyl-[acyl-carrier protein] + Malonyl-[acyl-carrier protein] <=> 3-Oxotetradecanoyl-[acp]. Dodecanoyl-[acyl-carrier protein] + Malonyl-[acyl-carrier protein] <=> 3-Oxotetradecanoyl-[acp] + CO2 + Acyl-carrier protein (R04726, EC 2.3.1.179). Catalysed by 3-oxoacyl-[acyl-carrier-protein] synthase II: fabF.
22) 3-Oxotetradecanoyl-[acp] <=> (3R)-3-Hydroxytetradecanoyl-[acyl-carrier protein]. (3R)-3-Hydroxytetradecanoyl-[acyl-carrier protein] + NADP+ <=> 3-Oxotetradecanoyl-[acp] + NADPH + H+ (R04566, EC 1.1.1.100). Catalysed by 3-oxoacyl-[acyl-carrier protein] reductase: fabG.
23) (3R)-3-Hydroxytetradecanoyl-[acyl-carrier protein] <=> trans-Tetradec-2-enoyl-[acp]. (3R)-3-Hydroxytetradecanoyl-[acyl-carrier protein] <=> trans-Tetradec-2-enoyl-[acp] + H2O (R04568, EC 4.2.1.59). Catalysed by 3-hydroxyacyl-[acyl-carrier-protein] dehydratase: fabZ.
24) trans-Tetradec-2-enoyl-[acp] <=> Tetradecanoyl-[acp]. Tetradecanoyl-[acp] + NAD+ <=> trans-Tetradec-2-enoyl-[acp] + NADH + H+ (R04966, EC 1.3.1.9). Catalysed by enoyl-[acyl-carrier protein] reductase I: fabI. Alternatively: Tetradecanoyl-[acp] + NADP+ <=> trans-Tetradec-2-enoyl-[acp] + NADPH + H+ (R04967, EC 1.3.1.10). Catalysed by enoyl-[acyl-carrier protein] reductase I: fabI.
25) Tetradecanoyl-[acp] + Malonyl-[acyl-carrier protein] <=> 3-Oxohexadecanoyl-[acp]. Tetradecanoyl-[acp] + Malonyl-[acyl-carrier protein] <=> 3-Oxohexadecanoyl-[acp] + CO2 + Acyl-carrier protein (R04968, EC 2.3.1.179). Catalysed by 3-oxoacyl-[acyl-carrier-protein] synthase II: fabF.
26) 3-Oxohexadecanoyl-[acp] <=> (3R)-3-Hydroxypalmitoyl-[acyl-carrier protein]. (3R)-3-Hydroxypalmitoyl-[acyl-carrier protein] + NADP+ <=> 3-Oxohexadecanoyl-[acp] + NADPH + H+ (R04543, EC 1.1.1.100). Catalysed by 3-oxoacyl-[acyl-carrier protein] reductase: fabG.
27) (3R)-3-Hydroxypalmitoyl-[acyl-carrier protein] <=> trans-Hexadec-2-enoyl-[acp]. (3R)-3-Hydroxypalmitoyl-[acyl-carrier protein] <=> trans-Hexadec-2-enoyl-[acp] + H2O (R04544, EC 4.2.1.59). Catalysed by 3-hydroxyacyl-[acyl-carrier-protein] dehydratase: fabZ.
28) trans-Hexadec-2-enoyl-[acp] <=> Hexadecanoyl-[acp]. Hexadecanoyl-[acp] + NAD+ <=> trans-Hexadec-2-enoyl-[acp] + NADH + H+ (R04969, EC 1.3.1.9). Catalysed by enoyl-[acyl-carrier protein] reductase I: fabI. Alternatively: Hexadecanoyl-[acp] + NADP+ <=> trans-Hexadec-2-enoyl-[acp] + NADPH + H+ (R04970, EC 1.3.1.10). Catalysed by enoyl-[acyl-carrier protein] reductase I: fabI.

[Pentose phosphate pathway (Pentose phosphate cycle) (module M00004, complete in this genome)]
1) beta-D-Glucose 6-phosphate <=> D-Glucono-1,5-lactone 6-phosphate. beta-D-Glucose 6-phosphate + NADP+ <=> D-Glucono-1,5-lactone 6-phosphate + NADPH + H+ (R02736, EC 1.1.1.363, 1.1.1.49). Catalysed by glucose-6-phosphate 1-dehydrogenase: zwf (LY254_04250). Alternatively: beta-D-Glucose 6-phosphate + NAD+ <=> D-Glucono-1,5-lactone 6-phosphate + NADH + H+ (R10907, EC 1.1.1.363). Catalysed by glucose-6-phosphate 1-dehydrogenase: zwf.
2) D-Glucono-1,5-lactone 6-phosphate <=> 6-Phospho-D-gluconate. D-Glucono-1,5-lactone 6-phosphate + H2O <=> 6-Phospho-D-gluconate (R02035, EC 3.1.1.31). Catalysed by 6-phosphogluconolactonase: pgl (LY254_01385).
3) 6-Phospho-D-gluconate <=> D-Ribulose 5-phosphate. 6-Phospho-D-gluconate + NADP+ <=> D-Ribulose 5-phosphate + CO2 + NADPH + H+ (R01528, EC 1.1.1.44). Catalysed by 6-phosphogluconate dehydrogenase: gndA (LY254_01380). Alternatively: 6-Phospho-D-gluconate + NAD+ <=> D-Ribulose 5-phosphate + CO2 + NADH + H+ (R10221, EC 1.1.1.343). Catalysed by 6-phosphogluconate dehydrogenase: gndA.
4) D-Ribulose 5-phosphate <=> D-Xylulose 5-phosphate (R01529, EC 5.1.3.1). Catalysed by ribulose-phosphate 3-epimerase: rpe (LY254_01360).
5) From the product of step 3: D-Ribulose 5-phosphate <=> D-Ribose 5-phosphate. D-Ribose 5-phosphate <=> D-Ribulose 5-phosphate (R01056, EC 5.3.1.6). Catalysed by ribose 5-phosphate isomerase A: rpiA (LY254_10575).
6) D-Ribose 5-phosphate + D-Xylulose 5-phosphate <=> Sedoheptulose 7-phosphate + D-Glyceraldehyde 3-phosphate. Sedoheptulose 7-phosphate + D-Glyceraldehyde 3-phosphate <=> D-Ribose 5-phosphate + D-Xylulose 5-phosphate (R01641, EC 2.2.1.1). Catalysed by transketolase: tkt (LY254_08140).
7) Sedoheptulose 7-phosphate + D-Glyceraldehyde 3-phosphate <=> D-Erythrose 4-phosphate + D-Fructose 6-phosphate (R08575, EC 2.2.1.2). Catalysed by transaldolase: LY254_00400, LY254_03420.
8) D-Erythrose 4-phosphate + D-Xylulose 5-phosphate <=> D-Fructose 6-phosphate + D-Glyceraldehyde 3-phosphate. D-Fructose 6-phosphate + D-Glyceraldehyde 3-phosphate <=> D-Erythrose 4-phosphate + D-Xylulose 5-phosphate (R01067, EC 2.2.1.1). Catalysed by transketolase: tkt.
9) D-Fructose 6-phosphate <=> alpha-D-Glucose 6-phosphate. alpha-D-Glucose 6-phosphate <=> D-Fructose 6-phosphate (R13199, EC 5.3.1.9). Catalysed by glucose-6-phosphate isomerase: LY254_01845.
10) alpha-D-Glucose 6-phosphate <=> beta-D-Glucose 6-phosphate (R02739, EC 5.3.1.9). Catalysed by glucose-6-phosphate isomerase: LY254_01845.

[De novo purine biosynthesis, PRPP + glutamine => IMP (module M00048, complete in this genome)]
1) 5-Phospho-alpha-D-ribose 1-diphosphate + L-Glutamine <=> 5-Phosphoribosylamine. 5-Phosphoribosylamine + Diphosphate + L-Glutamate <=> L-Glutamine + 5-Phospho-alpha-D-ribose 1-diphosphate + H2O (R01072, EC 2.4.2.14). Catalysed by amidophosphoribosyltransferase: purF (LY254_07875).
2) 5-Phosphoribosylamine <=> 5'-Phosphoribosylglycinamide. ATP + 5-Phosphoribosylamine + Glycine <=> ADP + Orthophosphate + 5'-Phosphoribosylglycinamide (R04144, EC 6.3.4.13). Catalysed by phosphoribosylamine---glycine ligase: purD (LY254_11120).
3) 5'-Phosphoribosylglycinamide <=> 5'-Phosphoribosyl-N-formylglycinamide. 10-Formyltetrahydrofolate + 5'-Phosphoribosylglycinamide <=> Tetrahydrofolate + 5'-Phosphoribosyl-N-formylglycinamide (R04325, EC 2.1.2.2). Catalysed by phosphoribosylglycinamide formyltransferase 1: purN (LY254_01870).
4) 5'-Phosphoribosyl-N-formylglycinamide <=> 2-(Formamido)-N1-(5'-phosphoribosyl)acetamidine. ATP + 5'-Phosphoribosyl-N-formylglycinamide + L-Glutamine + H2O <=> ADP + Orthophosphate + 2-(Formamido)-N1-(5'-phosphoribosyl)acetamidine + L-Glutamate (R04463, EC 6.3.5.3). Catalysed by phosphoribosylformylglycinamidine synthase subunit PurS: purS (LY254_01435); phosphoribosylformylglycinamidine synthase subunit PurQ / glutaminase: purQ (LY254_01440); phosphoribosylformylglycinamidine synthase subunit PurL: purL (LY254_07870).
5) 2-(Formamido)-N1-(5'-phosphoribosyl)acetamidine <=> Aminoimidazole ribotide. ATP + 2-(Formamido)-N1-(5'-phosphoribosyl)acetamidine <=> ADP + Orthophosphate + Aminoimidazole ribotide (R04208, EC 6.3.3.1). Catalysed by phosphoribosylformylglycinamidine cyclo-ligase: purM (LY254_06460).
6) Aminoimidazole ribotide <=> 5-Carboxyamino-1-(5-phospho-D-ribosyl)imidazole. Reaction R07404.
7) 5-Carboxyamino-1-(5-phospho-D-ribosyl)imidazole <=> 1-(5-Phospho-D-ribosyl)-5-amino-4-imidazolecarboxylate (R07405, EC 5.4.99.18). Catalysed by 5-(carboxyamino)imidazole ribonucleotide mutase: purE (LY254_09640).
8) 1-(5-Phospho-D-ribosyl)-5-amino-4-imidazolecarboxylate <=> 1-(5'-Phosphoribosyl)-5-amino-4-(N-succinocarboxamide)-imidazole. ATP + 1-(5-Phospho-D-ribosyl)-5-amino-4-imidazolecarboxylate + L-Aspartate <=> ADP + Orthophosphate + 1-(5'-Phosphoribosyl)-5-amino-4-(N-succinocarboxamide)-imidazole (R04591, EC 6.3.2.6). Catalysed by phosphoribosylaminoimidazole-succinocarboxamide synthase: LY254_11130.
9) 1-(5'-Phosphoribosyl)-5-amino-4-(N-succinocarboxamide)-imidazole <=> 1-(5'-Phosphoribosyl)-5-amino-4-imidazolecarboxamide. 1-(5'-Phosphoribosyl)-5-amino-4-(N-succinocarboxamide)-imidazole <=> Fumarate + 1-(5'-Phosphoribosyl)-5-amino-4-imidazolecarboxamide (R04559, EC 4.3.2.2). Catalysed by adenylosuccinate lyase: purB (LY254_10700).
10) 1-(5'-Phosphoribosyl)-5-amino-4-imidazolecarboxamide <=> 1-(5'-Phosphoribosyl)-5-formamido-4-imidazolecarboxamide. 10-Formyltetrahydrofolate + 1-(5'-Phosphoribosyl)-5-amino-4-imidazolecarboxamide <=> Tetrahydrofolate + 1-(5'-Phosphoribosyl)-5-formamido-4-imidazolecarboxamide (R04560, EC 2.1.2.3). Catalysed by phosphoribosylaminoimidazolecarboxamide formyltransferase / IMP cyclohydrolase: purH (LY254_07090).
11) 1-(5'-Phosphoribosyl)-5-formamido-4-imidazolecarboxamide <=> IMP. IMP + H2O <=> 1-(5'-Phosphoribosyl)-5-formamido-4-imidazolecarboxamide (R01127, EC 3.5.4.10). Catalysed by phosphoribosylaminoimidazolecarboxamide formyltransferase / IMP cyclohydrolase: purH.

[Valine/isoleucine biosynthesis, pyruvate => valine / 2-oxobutanoate => isoleucine (module M00019, complete in this genome)]
1) Pyruvate <=> (S)-2-Acetolactate. (S)-2-Acetolactate + CO2 <=> 2 Pyruvate (R00226, EC 2.2.1.6). Catalysed by acetolactate synthase I/II/III large subunit: ilvB (LY254_00350), alsS (LY254_10500); acetolactate synthase I/III small subunit: ilvN (LY254_11695).
2) (S)-2-Acetolactate <=> 3-Hydroxy-3-methyl-2-oxobutanoic acid (R05071, EC 1.1.1.86). Catalysed by ketol-acid reductoisomerase: ilvC (LY254_05105).
3) 3-Hydroxy-3-methyl-2-oxobutanoic acid => (R)-2,3-Dihydroxy-3-methylbutanoate. (R)-2,3-Dihydroxy-3-methylbutanoate + NADP+ <=> 3-Hydroxy-3-methyl-2-oxobutanoic acid + NADPH + H+ (R04440, EC 1.1.1.86). Catalysed by ketol-acid reductoisomerase: ilvC.
* Alternative to steps 2-3: (S)-2-Acetolactate => (R)-2,3-Dihydroxy-3-methylbutanoate. (R)-2,3-Dihydroxy-3-methylbutanoate + NADP+ <=> (S)-2-Acetolactate + NADPH + H+ (R04439, EC 1.1.1.86). Catalysed by ketol-acid reductoisomerase: ilvC.
4) (R)-2,3-Dihydroxy-3-methylbutanoate <=> 3-Methyl-2-oxobutanoic acid. (R)-2,3-Dihydroxy-3-methylbutanoate <=> 3-Methyl-2-oxobutanoic acid + H2O (R04441, EC 4.2.1.9). Catalysed by dihydroxy-acid dehydratase: ilvD (LY254_01400).
5) 3-Methyl-2-oxobutanoic acid <=> L-Valine. Reaction R01214.
6) New starting compound: 2-Oxobutanoate <=> (S)-2-Aceto-2-hydroxybutanoate. Pyruvate + 2-Oxobutanoate <=> (S)-2-Aceto-2-hydroxybutanoate + CO2 (R08648, EC 2.2.1.6). Catalysed by acetolactate synthase I/II/III large subunit: ilvB, alsS; acetolactate synthase I/III small subunit: ilvN.
7) (S)-2-Aceto-2-hydroxybutanoate <=> (R)-3-Hydroxy-3-methyl-2-oxopentanoate (R05069, EC 1.1.1.86). Catalysed by ketol-acid reductoisomerase: ilvC.
8) (R)-3-Hydroxy-3-methyl-2-oxopentanoate => (R)-2,3-Dihydroxy-3-methylpentanoate. (R)-2,3-Dihydroxy-3-methylpentanoate + NADP+ <=> (R)-3-Hydroxy-3-methyl-2-oxopentanoate + NADPH + H+ (R05068, EC 1.1.1.86). Catalysed by ketol-acid reductoisomerase: ilvC.
9) (R)-2,3-Dihydroxy-3-methylpentanoate <=> (S)-3-Methyl-2-oxopentanoic acid. (R)-2,3-Dihydroxy-3-methylpentanoate <=> (S)-3-Methyl-2-oxopentanoic acid + H2O (R05070, EC 4.2.1.9). Catalysed by dihydroxy-acid dehydratase: ilvD.
10) (S)-3-Methyl-2-oxopentanoic acid <=> L-Isoleucine. Reaction R02199.

[Heme biosynthesis, plants and bacteria, glutamate => heme (module M00121, complete in this genome)]
1) L-Glutamate <=> L-Glutamyl-tRNA(Glu). tRNA(Glu) + L-Glutamate + ATP <=> L-Glutamyl-tRNA(Glu) + Diphosphate + AMP (R05578, EC 6.1.1.17). Catalysed by glutamyl-tRNA synthetase: gluQRS (LY254_10405), gltX (LY254_11915).
2) L-Glutamyl-tRNA(Glu) <=> (S)-4-Amino-5-oxopentanoate. Reaction R04109.
3) (S)-4-Amino-5-oxopentanoate <=> 5-Aminolevulinate. 5-Aminolevulinate <=> (S)-4-Amino-5-oxopentanoate (R02272, EC 5.4.3.8). Catalysed by glutamate-1-semialdehyde 2,1-aminomutase: hemL (LY254_12010).
4) 5-Aminolevulinate <=> Porphobilinogen. 2 5-Aminolevulinate <=> Porphobilinogen + 2 H2O (R00036, EC 4.2.1.24). Catalysed by porphobilinogen synthase: hemB (LY254_10420).
5) Porphobilinogen <=> Hydroxymethylbilane. 4 Porphobilinogen + H2O <=> Hydroxymethylbilane + 4 Ammonia (R00084, EC 2.5.1.61). Catalysed by hydroxymethylbilane synthase: hemC (LY254_00550).
6) Hydroxymethylbilane <=> Uroporphyrinogen III. Reaction R03165.
7) Uroporphyrinogen III <=> Coproporphyrinogen III. Uroporphyrinogen III <=> Coproporphyrinogen III + 4 CO2 (R03197, EC 4.1.1.37). Catalysed by uroporphyrinogen decarboxylase: hemE (LY254_00650).
8) Coproporphyrinogen III <=> Protoporphyrinogen IX. Coproporphyrinogen III + Oxygen <=> Protoporphyrinogen IX + 2 CO2 + 2 H2O (R03220, EC 1.3.3.3). Catalysed by coproporphyrinogen III oxidase: hemF (LY254_06400).
9) Protoporphyrinogen IX <=> Protoporphyrin. Protoporphyrinogen IX + 3 Acceptor <=> Protoporphyrin + 3 Reduced acceptor (R12605, EC 1.3.99.-). Catalysed by protoporphyrinogen IX oxidase: hemJ (LY254_01775).
10) Protoporphyrin <=> Heme. Protoporphyrin + Fe2+ <=> Heme + 2 H+ (R00310, EC 4.98.1.1). Catalysed by protoporphyrin/coproporphyrin ferrochelatase: hemH (LY254_00360).

[Pimeloyl-ACP biosynthesis, BioC-BioH pathway, malonyl-ACP => pimeloyl-ACP (module M00572, complete in this genome)]
1) Malonyl-[acyl-carrier protein] <=> Malonyl-[acp] methyl ester. Reaction R09543.
2) Malonyl-[acp] methyl ester <=> 3-Ketoglutaryl-[acp] methyl ester. Malonyl-[acp] methyl ester + Malonyl-[acyl-carrier protein] <=> 3-Ketoglutaryl-[acp] methyl ester + CO2 + Acyl-carrier protein (R10115, EC 2.3.1.179). Catalysed by 3-oxoacyl-[acyl-carrier-protein] synthase II: fabF.
3) 3-Ketoglutaryl-[acp] methyl ester <=> 3-Hydroxyglutaryl-[acp] methyl ester. 3-Ketoglutaryl-[acp] methyl ester + NADPH + H+ <=> 3-Hydroxyglutaryl-[acp] methyl ester + NADP+ (R10116, EC 1.1.1.100). Catalysed by 3-oxoacyl-[acyl-carrier protein] reductase: fabG.
4) 3-Hydroxyglutaryl-[acp] methyl ester <=> Enoylglutaryl-[acp] methyl ester. 3-Hydroxyglutaryl-[acp] methyl ester <=> Enoylglutaryl-[acp] methyl ester + H2O (R10117, EC 4.2.1.59). Catalysed by 3-hydroxyacyl-[acyl-carrier-protein] dehydratase: fabZ.
5) Enoylglutaryl-[acp] methyl ester <=> Glutaryl-[acp] methyl ester. Enoylglutaryl-[acp] methyl ester + NADPH + H+ <=> Glutaryl-[acp] methyl ester + NADP+ (R10118, EC 1.3.1.10). Catalysed by enoyl-[acyl-carrier protein] reductase I: fabI.
6) Glutaryl-[acp] methyl ester <=> 3-Ketopimeloyl-[acp] methyl ester. Glutaryl-[acp] methyl ester + Malonyl-[acyl-carrier protein] <=> 3-Ketopimeloyl-[acp] methyl ester + CO2 + Acyl-carrier protein (R10119, EC 2.3.1.179). Catalysed by 3-oxoacyl-[acyl-carrier-protein] synthase II: fabF.
7) 3-Ketopimeloyl-[acp] methyl ester <=> 3-Hydroxypimeloyl-[acp] methyl ester. 3-Ketopimeloyl-[acp] methyl ester + NADPH + H+ <=> 3-Hydroxypimeloyl-[acp] methyl ester + NADP+ (R10120, EC 1.1.1.100). Catalysed by 3-oxoacyl-[acyl-carrier protein] reductase: fabG.
8) 3-Hydroxypimeloyl-[acp] methyl ester <=> Enoylpimeloyl-[acp] methyl ester. 3-Hydroxypimeloyl-[acp] methyl ester <=> Enoylpimeloyl-[acp] methyl ester + H2O (R10121, EC 4.2.1.59). Catalysed by 3-hydroxyacyl-[acyl-carrier-protein] dehydratase: fabZ.
9) Enoylpimeloyl-[acp] methyl ester <=> Pimeloyl-[acyl-carrier protein] methyl ester. Enoylpimeloyl-[acp] methyl ester + NADPH + H+ <=> Pimeloyl-[acyl-carrier protein] methyl ester + NADP+ (R10122, EC 1.3.1.10). Catalysed by enoyl-[acyl-carrier protein] reductase I: fabI.
10) Pimeloyl-[acyl-carrier protein] methyl ester <=> Pimeloyl-[acyl-carrier protein]. Reaction R09725.

[UDP-MurNAc biosynthesis, Fru-6P => UDP-MurNAc (module M00995, complete in this genome)]
1) D-Fructose 6-phosphate <=> D-Glucosamine 6-phosphate. L-Glutamine + D-Fructose 6-phosphate <=> L-Glutamate + D-Glucosamine 6-phosphate (R00768, EC 2.6.1.16). Catalysed by glutamine---fructose-6-phosphate transaminase (isomerizing): glmS (LY254_08160).
2) D-Glucosamine 6-phosphate <=> alpha-D-Glucosamine 1-phosphate. alpha-D-Glucosamine 1-phosphate <=> D-Glucosamine 6-phosphate (R02060, EC 5.4.2.10). Catalysed by phosphoglucosamine mutase: glmM (LY254_06915).
3) alpha-D-Glucosamine 1-phosphate <=> N-Acetyl-alpha-D-glucosamine 1-phosphate. Acetyl-CoA + alpha-D-Glucosamine 1-phosphate <=> CoA + N-Acetyl-alpha-D-glucosamine 1-phosphate (R05332, EC 2.3.1.157). Catalysed by bifunctional UDP-N-acetylglucosamine pyrophosphorylase / glucosamine-1-phosphate N-acetyltransferase: glmU (LY254_00865).
4) N-Acetyl-alpha-D-glucosamine 1-phosphate <=> UDP-N-acetyl-alpha-D-glucosamine. UTP + N-Acetyl-alpha-D-glucosamine 1-phosphate <=> Diphosphate + UDP-N-acetyl-alpha-D-glucosamine (R00416, EC 2.7.7.23). Catalysed by bifunctional UDP-N-acetylglucosamine pyrophosphorylase / glucosamine-1-phosphate N-acetyltransferase: glmU.
5) UDP-N-acetyl-alpha-D-glucosamine <=> UDP-N-acetyl-3-(1-carboxyvinyl)-D-glucosamine. Phosphoenolpyruvate + UDP-N-acetyl-alpha-D-glucosamine <=> UDP-N-acetyl-3-(1-carboxyvinyl)-D-glucosamine + Orthophosphate (R00660, EC 2.5.1.7). Catalysed by UDP-N-acetylglucosamine 1-carboxyvinyltransferase: murA (LY254_04995).
6) UDP-N-acetyl-3-(1-carboxyvinyl)-D-glucosamine <=> UDP-N-acetylmuramate. UDP-N-acetylmuramate + NAD+ <=> UDP-N-acetyl-3-(1-carboxyvinyl)-D-glucosamine + NADH + H+ (R03191, EC 1.3.1.98). Catalysed by UDP-N-acetylmuramate dehydrogenase: murB (LY254_08315). Alternatively: UDP-N-acetylmuramate + NADP+ <=> UDP-N-acetyl-3-(1-carboxyvinyl)-D-glucosamine + NADPH + H+ (R03192, EC 1.3.1.98). Catalysed by UDP-N-acetylmuramate dehydrogenase: murB.

[Lysine biosynthesis, DAP aminotransferase pathway, aspartate => lysine (module M00527, complete in this genome)]
1) L-Aspartate <=> 4-Phospho-L-aspartate. Reaction R00480.
2) 4-Phospho-L-aspartate <=> L-Aspartate 4-semialdehyde. L-Aspartate 4-semialdehyde + Orthophosphate + NADP+ <=> 4-Phospho-L-aspartate + NADPH + H+ (R02291, EC 1.2.1.11). Catalysed by aspartate-semialdehyde dehydrogenase: LY254_08545.
3) L-Aspartate 4-semialdehyde <=> (2S,4S)-4-Hydroxy-2,3,4,5-tetrahydrodipicolinate. L-Aspartate 4-semialdehyde + Pyruvate <=> (2S,4S)-4-Hydroxy-2,3,4,5-tetrahydrodipicolinate + H2O (R10147, EC 4.3.3.7). Catalysed by 4-hydroxy-tetrahydrodipicolinate synthase: dapA (LY254_08550).
4) (2S,4S)-4-Hydroxy-2,3,4,5-tetrahydrodipicolinate <=> 2,3,4,5-Tetrahydrodipicolinate. 2,3,4,5-Tetrahydrodipicolinate + NAD+ + H2O <=> (2S,4S)-4-Hydroxy-2,3,4,5-tetrahydrodipicolinate + NADH + H+ (R04198, EC 1.17.1.8). Catalysed by 4-hydroxy-tetrahydrodipicolinate reductase: dapB (LY254_03035). Alternatively: 2,3,4,5-Tetrahydrodipicolinate + NADP+ + H2O <=> (2S,4S)-4-Hydroxy-2,3,4,5-tetrahydrodipicolinate + NADPH + H+ (R04199, EC 1.17.1.8). Catalysed by 4-hydroxy-tetrahydrodipicolinate reductase: dapB.
5) 2,3,4,5-Tetrahydrodipicolinate <=> LL-2,6-Diaminoheptanedioate. Reaction R07613.
6) LL-2,6-Diaminoheptanedioate <=> meso-2,6-Diaminoheptanedioate (R02735, EC 5.1.1.7). Catalysed by diaminopimelate epimerase: dapF (LY254_01830).
7) meso-2,6-Diaminoheptanedioate <=> L-Lysine. meso-2,6-Diaminoheptanedioate <=> L-Lysine + CO2 (R00451, EC 4.1.1.20). Catalysed by diaminopimelate decarboxylase: lysA (LY254_04000).

[Glycolysis, core module involving three-carbon compounds (module M00002, complete in this genome)]
1) Glycerone phosphate <=> D-Glyceraldehyde 3-phosphate. D-Glyceraldehyde 3-phosphate <=> Glycerone phosphate (R01015, EC 5.3.1.1). Catalysed by triosephosphate isomerase (TIM): tpiA (LY254_03080).
2) D-Glyceraldehyde 3-phosphate <=> 3-Phospho-D-glyceroyl phosphate. D-Glyceraldehyde 3-phosphate + Orthophosphate + NAD+ <=> 3-Phospho-D-glyceroyl phosphate + NADH + H+ (R01061, EC 1.2.1.12, 1.2.1.59). Catalysed by glyceraldehyde 3-phosphate dehydrogenase (phosphorylating): gap (LY254_04055); glyceraldehyde-3-phosphate dehydrogenase (NAD(P)+) (phosphorylating): gap (LY254_08325). Alternatively: D-Glyceraldehyde 3-phosphate + Orthophosphate + NADP+ <=> 3-Phospho-D-glyceroyl phosphate + NADPH + H+ (R01063, EC 1.2.1.59). Catalysed by glyceraldehyde-3-phosphate dehydrogenase (NAD(P)+) (phosphorylating): gap.
3) 3-Phospho-D-glyceroyl phosphate <=> 3-Phospho-D-glycerate. Reaction R01512.
4) 3-Phospho-D-glycerate <=> 2-Phospho-D-glycerate. 2-Phospho-D-glycerate <=> 3-Phospho-D-glycerate (R01518, EC 5.4.2.12). Catalysed by 2,3-bisphosphoglycerate-independent phosphoglycerate mutase: gpmI (LY254_10950).
5) 2-Phospho-D-glycerate <=> Phosphoenolpyruvate. 2-Phospho-D-glycerate <=> Phosphoenolpyruvate + H2O (R00658, EC 4.2.1.11). Catalysed by enolase 1/2/3: eno (LY254_09295).
6) Phosphoenolpyruvate <=> Pyruvate. ATP + Pyruvate <=> ADP + Phosphoenolpyruvate (R00200, EC 2.7.1.40). Catalysed by pyruvate kinase: pyk (LY254_02325).

[PreQ1 biosynthesis, GTP => 7-Aminomethyl-7-deazaguanine (module M00988, complete in this genome)]
1) GTP <=> Formamidopyrimidine nucleoside triphosphate. GTP + H2O <=> Formamidopyrimidine nucleoside triphosphate (R00428, EC 3.5.4.16). Catalysed by GTP cyclohydrolase IA: LY254_00270.
2) Formamidopyrimidine nucleoside triphosphate <=> 2,5-Diaminopyrimidine nucleoside triphosphate. Formamidopyrimidine nucleoside triphosphate + H2O <=> 2,5-Diaminopyrimidine nucleoside triphosphate + Formate (R05046, EC 3.5.4.16). Catalysed by GTP cyclohydrolase IA: LY254_00270.
3) 2,5-Diaminopyrimidine nucleoside triphosphate <=> 2,5-Diamino-6-(5'-triphosphoryl-3',4'-trihydroxy-2'-oxopentyl)-amino-4-oxopyrimidine (R05048, EC 3.5.4.16). Catalysed by GTP cyclohydrolase IA: LY254_00270.
4) 2,5-Diamino-6-(5'-triphosphoryl-3',4'-trihydroxy-2'-oxopentyl)-amino-4-oxopyrimidine <=> 7,8-Dihydroneopterin 3'-triphosphate. 7,8-Dihydroneopterin 3'-triphosphate + H2O <=> 2,5-Diamino-6-(5'-triphosphoryl-3',4'-trihydroxy-2'-oxopentyl)-amino-4-oxopyrimidine (R04639, EC 3.5.4.16). Catalysed by GTP cyclohydrolase IA: LY254_00270.
5) 7,8-Dihydroneopterin 3'-triphosphate <=> 6-Carboxy-5,6,7,8-tetrahydropterin. Reaction R09959.
6) 6-Carboxy-5,6,7,8-tetrahydropterin <=> 7-Carboxy-7-carbaguanine. Reaction R10002.
7) 7-Carboxy-7-carbaguanine <=> 7-Cyano-7-carbaguanine. 2 ATP + Ammonia + 7-Carboxy-7-carbaguanine <=> 2 AMP + 2 Diphosphate + 7-Cyano-7-carbaguanine (R09978, EC 6.3.4.20). Catalysed by 7-cyano-7-deazaguanine synthase: queC (LY254_08925).
8) 7-Cyano-7-carbaguanine <=> 7-Aminomethyl-7-carbaguanine. 7-Aminomethyl-7-carbaguanine + 2 NADP+ <=> 7-Cyano-7-carbaguanine + 2 NADPH + 2 H+ (R07605, EC 1.7.1.13). Catalysed by 7-cyano-7-deazaguanine reductase: queF (LY254_10720).

[Ornithine biosynthesis, glutamate => ornithine (module M00028, complete in this genome)]
1) L-Glutamate <=> N-Acetyl-L-glutamate. Acetyl-CoA + L-Glutamate <=> CoA + N-Acetyl-L-glutamate (R00259, EC 2.3.1.1). Catalysed by glutamate N-acetyltransferase / amino-acid N-acetyltransferase: argJ (LY254_09275).
2) N-Acetyl-L-glutamate <=> N-Acetyl-L-glutamate 5-phosphate. ATP + N-Acetyl-L-glutamate <=> ADP + N-Acetyl-L-glutamate 5-phosphate (R02649, EC 2.7.2.8). Catalysed by acetylglutamate kinase: argB (LY254_00510).
3) N-Acetyl-L-glutamate 5-phosphate <=> N-Acetyl-L-glutamate 5-semialdehyde. N-Acetyl-L-glutamate 5-semialdehyde + Orthophosphate + NADP+ <=> N-Acetyl-L-glutamate 5-phosphate + NADPH + H+ (R03443, EC 1.2.1.38). Catalysed by N-acetyl-gamma-glutamyl-phosphate reductase: argC (LY254_01875).
4) N-Acetyl-L-glutamate 5-semialdehyde <=> N-Acetylornithine. N-Acetylornithine + 2-Oxoglutarate <=> N-Acetyl-L-glutamate 5-semialdehyde + L-Glutamate (R02283, EC 2.6.1.11). Catalysed by acetylornithine/N-succinyldiaminopimelate aminotransferase: LY254_05005.
5) N-Acetylornithine <=> L-Ornithine. N-Acetylornithine + L-Glutamate <=> L-Ornithine + N-Acetyl-L-glutamate (R02282, EC 2.3.1.35). Catalysed by glutamate N-acetyltransferase / amino-acid N-acetyltransferase: argJ.

[Polyamine biosynthesis, arginine => agmatine => putrescine => spermidine (module M00133, complete in this genome)]
1) L-Arginine <=> Agmatine. L-Arginine <=> Agmatine + CO2 (R00566, EC 4.1.1.19). Catalysed by arginine decarboxylase: speA (LY254_09235).
2) Agmatine <=> Putrescine. Agmatine + H2O <=> Putrescine + Urea (R01157, EC 3.5.3.11). Catalysed by agmatinase: speB (LY254_08970).
